One subsystem of Path2Models BMID000000140966, a genome-scale metabolic model of Chloroflexus aurantiacus (strain ATCC 29366 / DSM 635 / J-10-fl): 12 reactions and 21 genes.
The model assigns no subsystems; reactions are grouped by the KEGG pathway of their KEGG reaction, so a group may be only a fragment of its pathway. Arrows are two-way because the pipeline did not curate directions.

reaction | equation | compartment | EC | gene rule | PMID
O3-acetyl-L-serine:hydrogen-sulfide 2-amino-2-carboxyethyltransferase | acetate + L-cysteine zwitterion ⇌ O-acetyl-L-serine zwitterion + hydrogen sulfide | intracellular | 2.5.1.47, 2.5.1.49, 2.5.1.65, 4.2.99.8 | Caur_1341 or Caur_3489 or MetaCyc_GIXU_1360_MONOMER or MetaCyc_GIXU_3539_MONOMER | -
acetyl-CoA:L-serine O-acetyltransferase | CoA + O-acetyl-L-serine zwitterion ⇌ acetyl-CoA(4-) + L-serine | intracellular | 2.3.1.30 | Caur_1642 or Caur_1841 or MetaCyc_GIXU_1663_MONOMER or MetaCyc_GIXU_1866_MONOMER | -
O4-succinyl-L-homoserine:hydrogen sulfide S-(3-amino-3-carboxypropyl)transferase | O-succinyl-L-homoserinate(1-) + hydrogen sulfide ⇌ homocysteine zwitterion + succinate(2-) | intracellular | 2.5.1.-, 2.5.1.48, 4.2.99.9 | Caur_1458 or Caur_1877 | -
Hydrogen-sulfide:ferredoxin oxidoreductase | 8 H(+) + 3 reduced ferredoxin + HSO(3)(-) ⇌ 3 oxidized ferredoxin + 3 H2O + hydrogen sulfide | intracellular | 1.8.7.1 | Caur_0686 | -
hydrogen-sulfide:NADP+ oxidoreductase | 3 H2O + 3 NADP(+) + hydrogen sulfide ⇌ 3 H(+) + 3 NADPH + HSO(3)(-) | intracellular | 1.8.1.2, 1.8.2.2 | Caur_0686 or MetaCyc_GIXU_694_MONOMER | -
adenosine 3',5'-bisphosphate,sulfite:oxidized-thioredoxin oxidoreductase (3'-phosphoadenosine-5'-phosphosulfate -forming) | H(+) + thioredoxin disulfide + adenosine 3',5'-bisphosphate + HSO(3)(-) ⇌ thioredoxin + 3'-phosphoadenosine-5'-phosphosulfate | intracellular | 1.8.4.8 | Caur_0691 or MetaCyc_GIXU_699_MONOMER | -
ATP:adenylylsulfate 3'-phosphotransferase | H(+) + 3'-phosphoadenosine-5'-phosphosulfate + ADP ⇌ adenosine 5'-phosphosulfate + ATP | intracellular | 2.7.1.25 | Caur_0692 or MetaCyc_GIXU_700_MONOMER or MetaCyc_GIXU_2143_MONOMER | -
ATP:sulfate adenylyltransferase | H(+) + ATP + sulfate ⇌ diphosphate(3-) + adenosine 5'-phosphosulfate | intracellular | 2.7.7.4 | Caur_0690 or Caur_2113 or MetaCyc_GIXU_246_MONOMER or MetaCyc_GIXU_698_MONOMER | -
3'-Phospho-5'-adenylyl sulfate 3'-phosphohydrolase | H2O + 3'-phosphoadenosine-5'-phosphosulfate ⇌ adenosine 5'-phosphosulfate + phosphate | intracellular | 3.1.3.7 | Caur_0692 | -
ADP:sulfate adenylyltransferase | H(+) + sulfate + ADP ⇌ adenosine 5'-phosphosulfate + phosphate | intracellular | 2.7.7.5 | Caur_0690 or Caur_2113 | -
Adenylylsulfate sulfohydrolase | H2O + adenosine 5'-phosphosulfate ⇌ 2 H(+) + AMP + sulfate | intracellular | 3.6.2.1 | Caur_0690 or Caur_2113 | -
hydrogen-sulfide:acceptor oxidoreductase | 3 H2O + hydrogen sulfide + an oxidized electron acceptor ⇌ 6 H(+) + AH2 + HSO(3)(-) | intracellular | 1.8.99.1 | Caur_0686 | -

Genes: Caur_0690, Caur_2113, MetaCyc_GIXU_246_MONOMER, MetaCyc_GIXU_698_MONOMER, Caur_0692, MetaCyc_GIXU_700_MONOMER, MetaCyc_GIXU_2143_MONOMER, Caur_1458, Caur_1877, Caur_1341, Caur_3489, MetaCyc_GIXU_1360_MONOMER, MetaCyc_GIXU_3539_MONOMER, Caur_1642, Caur_1841, MetaCyc_GIXU_1663_MONOMER, MetaCyc_GIXU_1866_MONOMER, Caur_0686, Caur_0691, MetaCyc_GIXU_699_MONOMER, MetaCyc_GIXU_694_MONOMER

Subsystem: Sulfur metabolism